BV (cumbof/muODE): NAD biosynthesis from 2-amino-3-carboxymuconate semialdehyde
Organism: an organism or community that the file does not name
6 reactions and 3 genes.

1. ATP:nicotinamide-nucleotide adenylyltransferase, EC 2.7.7.18
   ATP + Nicotinamide ribonucleotide ⇌ NAD + PPi  (cytosol)
   Genes: CP000139_1_1671
   KEGG R00137; MetaNetX MNXR95841

2. rxn02989
   2-Amino-3-carboxymuconate semialdehyde → H2O + Quinolinate  (cytosol)
   KEGG R04293; MetaNetX MNXR103396

3. Nicotinate-nucleotide:pyrophosphate phosphoribosyltransferase (carboxylating), EC 2.4.2.19
   H+ + PRPP + Quinolinate → CO2 + PPi + Nicotinate ribonucleotide  (cytosol)
   Genes: CP000139_1_2393
   KEGG R03348; MetaNetX MNXR101980

4. ATP:nicotinamide-nucleotide adenylyltransferase, EC 2.7.7.18
   ATP + Nicotinate ribonucleotide ⇌ PPi + Deamido-NAD  (cytosol)
   Genes: CP000139_1_1671
   KEGG R03005; MetaNetX MNXR101978

5. deamido-NAD+:ammonia ligase (AMP-forming), EC 6.3.5.1
   ATP + NH3 + Deamido-NAD → 2 H+ + AMP + NAD + PPi  (cytosol)
   Genes: CP000139_1_2383
   KEGG R00189; MetaNetX MNXR101897

6. Deamido-NAD+:L-glutamine amido-ligase (AMP-forming), EC 6.3.5.1
   H2O + ATP + L-Glutamine + Deamido-NAD → 2 H+ + AMP + NAD + L-Glutamate + PPi  (cytosol)
   Genes: CP000139_1_2383
   KEGG R00257; MetaNetX MNXR97678

Genes: CP000139_1_1671, CP000139_1_2383, CP000139_1_2393